One subsystem of AGORA2 Streptococcus agalactiae GB00651, a genome-scale metabolic model of Streptococcus agalactiae GB00651, version 2.01: 8 reactions and 12 genes.

1. 2-dehydro-3-deoxy-6-phosphogalactonate aldolase, EC 4.1.2.21
   2-Dehydro-3-deoxy-D-galactonate 6-phosphate ⇌ Glyceraldehyde 3-phosphate + Pyruvate  (cytosol)
   Genes: SAG0335_RS112400 or folB [WP_000358071.1]

2. Tagatose-bisphosphate aldolase, EC 4.1.2.40
   D-Tagatose 1,6-biphosphate ⇌ Dihydroxyacetone phosphate + Glyceraldehyde 3-phosphate  (cytosol)
   Genes: SAG0335_RS114705

3. galactose-6-phosphate isomerase, EC 5.3.1.26
   6-Phospho-D-galactose ⇌ D-Tagatose 6-phosphate  (cytosol)
   Genes: SAG0335_RS114720 or SAG0335_RS114715

4. Galactokinase, EC 2.7.1.6
   ATP + D-Galactose → ADP + D-galactopyranose 1-phosphate + H+  (cytosol)

5. Galactose-1-Phosphate Uridylyltransferase, EC 2.7.7.10, 2.7.7.64
   D-galactopyranose 1-phosphate + H+ + UTP ⇌ Diphosphate + UDP-D-galactose(2-)  (cytosol)
   Genes: SAG0335_RS114150 or WP_000978442.1 or SAG0335_RS113330

6. UDPglucose 4-Epimerase, EC 5.1.3.2
   UDPglucose ⇌ UDP-D-galactose(2-)  (cytosol)
   Genes: SAG0335_RS113335 or SAG0335_RS114680

7. UDPglucose-Hexose-1-Phosphate Uridylyltransferase, EC 2.7.7.12
   D-galactopyranose 1-phosphate + UDPglucose ⇌ D-Glucose 1-phosphate + UDP-D-galactose(2-)  (cytosol)

8. UTP-Glucose-1-Phosphate Uridylyltransferase, EC 2.7.7.9
   D-Glucose 1-phosphate + H+ + UTP ⇌ Diphosphate + UDPglucose  (cytosol)
   Genes: galU [WP_000868271.1] or SAG0335_RS117765

Genes: SAG0335_RS112400, folB, SAG0335_RS114720, SAG0335_RS114715, SAG0335_RS114150, WP_000978442.1, SAG0335_RS113330, galU, SAG0335_RS117765, SAG0335_RS114705, SAG0335_RS113335, SAG0335_RS114680

Subsystem: Galactose metabolism